Cardiolipin Biosynthesis CL(i-14:0/i-14:0/25:0/25:0) (PW594089)

Organism: Bos taurus
Category: Metabolic
Propagated by homology from PW402216

Description:
Cardiolipin (CL) is an important component of the inner mitochondrial membrane where it constitutes about 20% of the total lipid composition. It is essential for the optimal function of numerous enzymes that are involved in mitochondrial energy metabolism (Wikipedia). Cardiolipin biosynthesis occurs mainly in the mitochondria, but there also exists an alternative synthesis route for CDP-diacylglycerol that takes place in the endoplasmic reticulum. This second route may supplement this pathway. All membrane-localized enzymes are coloured dark green in the image. First, dihydroxyacetone phosphate (or glycerone phosphate) from glycolysis is used by the cytosolic enzyme glycerol-3-phosphate dehydrogenase [NAD(+)] to synthesize sn-glycerol 3-phosphate. Second, the mitochondrial outer membrane enzyme glycerol-3-phosphate acyltransferase esterifies an acyl-group to the sn-1 position of sn-glycerol 3-phosphate to form 1-acyl-sn-glycerol 3-phosphate (lysophosphatidic acid or LPA). Third, the enzyme 1-acyl-sn-glycerol-3-phosphate acyltransferase converts LPA into phosphatidic acid (PA or 1,2-diacyl-sn-glycerol 3-phosphate) by esterifying an acyl-group to the sn-2 position of the glycerol backbone. PA is then transferred to the inner mitochondrial membrane to continue cardiolipin synthesis. Fourth, magnesium-dependent phosphatidate cytidylyltransferase catalyzes the conversion of PA into CDP-diacylglycerol. Fifth, CDP-diacylglycerol--glycerol-3-phosphate 3-phosphatidyltransferase synthesizes phosphatidylglycerophosphate (PGP). Sixth, phosphatidylglycerophosphatase and protein-tyrosine phosphatase dephosphorylates PGP to form phosphatidylglycerol (PG). Last, cardiolipin synthase catalyzes the synthesis of cardiolipin by transferring a phosphatidyl group from a second CDP-diacylglycerol to PG. It requires a divalent metal cation cofactor.

Reactions among these elements:
1. Dihydroxyacetone phosphate + NADH => Glycerol 3-phosphate + NAD; catalysed by Glycerol-3-phosphate dehydrogenase [NAD(+)], cytoplasmic (GPD1)
2. Isotetradecanoyl-CoA + Glycerol 3-phosphate => Coenzyme A + LysoPA(i-14:0/0:0); catalysed by Glycerol-3-phosphate acyltransferase
3. LysoPA(i-14:0/0:0) + Isotetradecanoyl-CoA => PA(i-14:0/i-14:0) + Coenzyme A; catalysed by 1-Acyl-sn-glycerol-3-phosphate acyltransferase epsilon
4. Cytidine triphosphate + PA(i-14:0/i-14:0) => Pyrophosphate + CDP-DG(i-14:0/i-14:0); catalysed by Phosphatidate cytidylyltransferase 2
5. CDP-DG(i-14:0/i-14:0) + Glycerol 3-phosphate => PGP(i-14:0/i-14:0) + Cytidine monophosphate; catalysed by CDP-diacylglycerol--glycerol-3-phosphate 3-phosphatidyltransferase, mitochondrial

Proteins:
Glycerol-3-phosphate dehydrogenase [NAD(+)], cytoplasmic (GPD1, Q5EA88); Glycerol-3-phosphate dehydrogenase [NAD(+)], cytoplasmic (GPD1, Q2HJE6); Phosphatidate cytidylyltransferase 2 (CDS2, A0JNC1); CDP-diacylglycerol--glycerol-3-phosphate 3-phosphatidyltransferase, mitochondrial (PGS1, Q2KJ28); Glycerol-3-phosphate acyltransferase; 1-Acyl-sn-glycerol-3-phosphate acyltransferase epsilon; Phosphatidylglycerophosphatase and protein-tyrosine phosphatase 1; Cardiolipin synthase

Genes in the diagram:
GPAM, AGPAT4, PTPMT1, CRLS1

Metabolites:
CDP-DG(25:0/25:0); CDP-DG(i-14:0/i-14:0); Coenzyme A; Cytidine monophosphate; Cytidine triphosphate; Dihydroxyacetone phosphate; Glycerol 3-phosphate; Hydrogen Ion; Isotetradecanoyl-CoA; LysoPA(i-14:0/0:0); NAD; NADH; PA(i-14:0/i-14:0); PG(16:0/16:0); PGP(i-14:0/i-14:0); Phosphate; Pyrophosphate; Water